# De Novo Triacylglycerol Biosynthesis TG(18:0/18:0/22:5(7Z,10Z,13Z,16Z,19Z)) (SMP0074567, PW075583)

Organism: Bos taurus
Category: Metabolic

## Description
A triglyceride (TG, triacylglycerol, TAG, or triacylglyceride) is an ester derived from glycerol and three fatty acids. Triglycerides are the main constituents of body fat in humans and other animals, as well as vegetable fat. They are also present in the blood to enable the bidirectional transference of adipose fat and blood glucose from the liver, and are a major component of human skin oils (Wikipedia). De novo biosynthesis of triglycerides is also known as the phosphatidic acid pathway, and it is mainly associated with the liver and adipose tissue. All membrane-localized enzymes are coloured dark green in the image. First, dihydroxyacetone phosphate (or glycerone phosphate) from glycolysis is used by the cytosolic enzyme glycerol-3-phosphate dehydrogenase [NAD(+)] to synthesize sn-glycerol 3-phosphate. Second, the mitochondrial outer membrane enzyme glycerol-3-phosphate acyltransferase esterifies an acyl-group to the sn-1 position of sn-glycerol 3-phosphate to form 1-acyl-sn-glycerol 3-phosphate (lysophosphatidic acid or LPA). The next three steps are localized to the endoplasmic reticulum membrane. The enzyme 1-acyl-sn-glycerol-3-phosphate acyltransferase converts LPA into phosphatidic acid (1,2-diacyl-sn-glycerol 3-phosphate) by esterifying an acyl-group to the sn-2 position of the glycerol backbone. Next, magnesium-dependent phosphatidate phosphatase catalyzes the conversion of phosphatidic acid into diacylglycerol. Last, the enzyme diacylglycerol O-acyltransferase synthesizes triacylglycerol from diacylglycerol and a fatty acyl-CoA.

## Proteins
Glycerol-3-phosphate dehydrogenase [NAD(+)], cytoplasmic (GPD1, Q5EA88); Dihydroxyacetone phosphate acyltransferase (GNPAT, A4IF87); Lipin 1 (LPIN1, E1BPE8); Diacylglycerol O-acyltransferase 1 (DGAT1, Q8MK44); 1-acyl-sn-glycerol-3-phosphate acyltransferase alpha (AGPAT1, Q95JH2)

## Metabolites
Clupanodonoyl-CoA; Coenzyme A; DG(18:0/18:0/0:0); Dihydroxyacetone phosphate; Glycerol 3-phosphate; Hydrogen Ion; LPA(18:0/0:0); NAD; NADH; PA(18:0/18:0); Phosphate; Stearoyl-CoA; TG(18:0/18:0/22:5(7Z,10Z,13Z,16Z,19Z)); Water

## Steps
1. NADH + Dihydroxyacetone phosphate + Hydrogen Ion => NAD + Glycerol 3-phosphate; catalyst: Glycerol-3-phosphate dehydrogenase [NAD(+)], cytoplasmic (GPD1)
2. Stearoyl-CoA + Glycerol 3-phosphate => Coenzyme A + LPA(18:0/0:0); catalyst: Dihydroxyacetone phosphate acyltransferase (GNPAT)
3. Transport: LPA(18:0/0:0) [Mitochondrial Outer Membrane] => LPA(18:0/0:0) [Endoplasmic Reticulum Membrane]
4. Stearoyl-CoA + LPA(18:0/0:0) => Coenzyme A + PA(18:0/18:0); catalyst: 1-acyl-sn-glycerol-3-phosphate acyltransferase alpha (AGPAT1)
5. Water + PA(18:0/18:0) => DG(18:0/18:0/0:0) + Phosphate; catalyst: Lipin 1 (LPIN1)
6. Clupanodonoyl-CoA + DG(18:0/18:0/0:0) => Coenzyme A + TG(18:0/18:0/22:5(7Z,10Z,13Z,16Z,19Z)); catalyst: Diacylglycerol O-acyltransferase 1 (DGAT1)

## Linked pathways
Glycolysis via Dihydroxyacetone phosphate